AGORA2 Enterococcus saccharolyticus ATCC 43076: Purine catabolism
Organism: Enterococcus saccharolyticus ATCC 43076
18 reactions and 23 genes.

reaction | equation | compartment | EC | gene rule | PMID
5AIZCDC: 5aizc decarboxylase | 5-amino-1-(5-phospho-D-ribosyl)imidazole-4-carboxylate + H+ => 5-amino-1-(5-phospho-D-ribosyl)imidazole + CO2 | cytosol | 4.1.1.21 | (I572_RS06990 and I572_RS06995) or I572_RS06995 or I572_RS06990 | -
5HISAH: 5-Hydroxyisourate amidohydrolase | 5-Hydroxyisourate + H2O <=> 5-Hydroxy-2-oxo-4-ureido-2,5-dihydro-1H-imidazole-5-carboxylate + H+ | cytosol | - | I572_RS08235 or WP_016175080.1 | -
ADA: Adenosine Deaminase | Adenosine + H2O + H+ => Inosine + Ammonium | cytosol | 3.5.4.4 | I572_RS12685 or WP_016175952.1 | -
PUNP5: Purine-Nucleoside Phosphorylase (Inosine) | Inosine + phosphate <=> Hypoxanthine + alpha-D-Ribose 1-phosphate | cytosol | 2.4.2.1, 2.4.2.15 | (I572_RS00390 or I572_RS00385) or (WP_016176316.1 or WP_016176315.1) | -
PUNP6: Purine-Nucleoside Phosphorylase (Deoxyinosine) | Deoxyinosine + phosphate <=> 2-Deoxy-D-ribose 1-phosphate + Hypoxanthine | cytosol | 2.4.2.1, 2.4.2.4 | (I572_RS00385 or I572_RS00390) or (WP_016176315.1 or WP_016176316.1) | -
PUNP2: Purine-Nucleoside Phosphorylase (Deoxyadenosine) | 2-deoxyadenosine + phosphate <=> 2-Deoxy-D-ribose 1-phosphate + Adenine | cytosol | 2.4.2.1 | (I572_RS00390 or I572_RS00385) or (WP_016176316.1 or WP_016176315.1) | -
PUNP4: Purine-Nucleoside Phosphorylase (Deoxyguanosine) | Deoxyguanosine + phosphate <=> 2-Deoxy-D-ribose 1-phosphate + Guanine | cytosol | 2.4.2.1, 2.4.2.4 | (I572_RS00385 or I572_RS00390) or (WP_016176315.1 or WP_016176316.1) | -
GUAD: Guanine Deaminase | Guanine + H2O + H+ => Ammonium + Xanthine | cytosol | 3.5.4.3 | (WP_016174722.1 or I572_RS06485) or (WP_016175952.1 or I572_RS12685) | -
XNTHNH: Xanthine hydrolysis | H2O + Xanthine <=> 5-Ureido-4-imidazole carboxylate + H+ | cytosol | - | I572_RS09675 or I572_RS04005 | -
XPPT: xanthine phosphoribosyltransferase | 5-Phospho-alpha-D-ribose 1-diphosphate + Xanthine => Diphosphate + Xanthosine 5-phosphate | cytosol | 2.4.2.22, 2.4.2.8 | I572_RS00955 or (I572_RS06975 or WP_016174821.1) | -
PUNP3: Purine-Nucleoside Phosphorylase (Guanosine) | Guanosine + phosphate <=> Guanine + alpha-D-Ribose 1-phosphate | cytosol | 2.4.2.1, 2.4.2.15 | (I572_RS00390 or I572_RS00385) or (WP_016176315.1 or WP_016176316.1) | -
PNSDOPRT: Purine nucleoside:orthophosphate ribosyltransferase | Nebularine + phosphate <=> Purine + alpha-D-Ribose 1-phosphate | cytosol | - | WP_016176315.1 or WP_016176316.1 | -
URNRT: Urate-3-ribonucleoside:orthophosphate D-ribosyltransferase | phosphate + Urate-3-ribonucleoside <=> alpha-D-Ribose 1-phosphate + Urate | cytosol | - | I572_RS00340 or WP_016176325.1 | -
ADNUC: adenosine hydrolase | Adenosine + H2O => Adenine + D-ribose | cytosol | 3.2.2.8 | I572_RS12485 | -
FGLYH: N-Formiminoglycine hydroxylase | N-Formimidoylglycine <=> 4-Imidazolone + H2O + H+ | cytosol | - | I572_RS04005 or I572_RS09675 | -
NTD11: 5-Nucleotidase (IMP) | H2O + IMP => Inosine + phosphate | cytosol | 3.1.3.5, 3.1.3.99 | I572_RS08910 | -
URDGLYCD: ureidoglycolate dehydrogenase | NAD+ + (-)-Ureidoglycolate => H+ + NADH + Oxalureate | cytosol | 1.1.1.154 | (I572_RS12245 or WP_016175862.1) or (I572_RS12245 or WP_016175862.1) | -
URDGLYCR: (S)-urdglyc[c]:nad[c]P+ oxidoreductase | NADP+ + (-)-Ureidoglycolate <=> H+ + NADPH + Oxalureate | cytosol | 1.1.1.154 | (I572_RS12245 or WP_016175862.1) or (I572_RS12245 or WP_016175862.1) | -